A KEGG organism pathway
Organism: Bifidobacterium animalis subsp. lactis Bl12 (Prokaryotes > Bacteria > Actinomycetota > Bifidobacterium)
The steps and any description are KEGG's general ones. This genome's genes are matched to them by orthology.

[Reactions]
- UDP-glucose <=> UDP-glucuronate. UDP-glucose + H2O + 2 NAD+ <=> UDP-glucuronate + 2 NADH + 2 H+ (R00286, EC 1.1.1.22). Catalysed by UDPglucose 6-dehydrogenase: BL12_06955.
- D-Xylulose <=> D-Xylulose 5-phosphate. ATP + D-Xylulose <=> ADP + D-Xylulose 5-phosphate (R01639, EC 2.7.1.17). Catalysed by xylulokinase: BL12_02625.
- D-Glucose 1-phosphate => UDP-glucose. UTP + D-Glucose 1-phosphate <=> Diphosphate + UDP-glucose (R00289, EC 2.7.7.9). Catalysed by UTP--glucose-1-phosphate uridylyltransferase: BL12_04040.
- D-Xylose <=> D-Xylulose (R01432, EC 5.3.1.5). Catalysed by xylose isomerase: xylA (BL12_02575).
- D-Ribulose 5-phosphate <=> D-Xylulose 5-phosphate (R01529, EC 5.1.3.1). Catalysed by ribulose-phosphate 3-epimerase: rpe (BL12_03955).
- L-Arabinose <=> L-Ribulose (R01761, EC 5.3.1.4). Catalysed by L-arabinose isomerase: araA (BL12_00340).
- L-Ribulose 5-phosphate <=> D-Xylulose 5-phosphate (R05850, EC 5.1.3.4). Catalysed by L-ribulose-5-phosphate 4-epimerase: BL12_00335.

The pathway described above: Pentose and glucuronate interconversions - Bifidobacterium animalis subsp. lactis Bl12
KEGG pathway bani00040
Class: Metabolism > Carbohydrate metabolism
